One subsystem of Path2Models BMID000000140691, a genome-scale metabolic model of Rickettsia rickettsii str. Colombia: 1 reaction and 1 gene.
The model assigns no subsystems; reactions are grouped by the KEGG pathway of their KEGG reaction, so a group may be only a fragment of its pathway. Arrows are two-way because the pipeline did not curate directions.

- 2 H(+) + 3-carboxy-cis,cis-muconate(3-) ⇌ 3,4-dihydroxybenzoate + dioxygen in the intracellular. Protocatechuate:oxygen 3,4-oxidoreductase (decyclizing) (EC 1.13.11.3), encoded by RPL_03050.

Subsystem: Polycyclic aromatic hydrocarbon degradation